Threonine and Lysine Metabolism in an organism or community that the file does not name
Subsystem of SRR9275564.asm1 (Gibbons-Lab/2021_microbiome_course_data), a genome-scale metabolic model of an organism or community that the file does not name. It holds 17 reactions and 22 genes.
The model file names no subsystems; reactions are grouped by the subsystem or pathway that their identifiers have in BiGG, VMH, KEGG or MetaCyc, so a group may be only a fragment of its pathway.

reaction | equation | compartment | EC | gene rule | PMID
APPLDHr: Aminopropanol dehydrogenase reversible | Aminoacetone + H+ + NADH <=> 1-Aminopropan-2-ol + NAD+ | cytosol | 1.1.1.75, 2.3.1.37 | - | -
ASPK: Aspartate kinase | L-Aspartate + ATP <=> 4-Phospho-L-aspartate + ADP | cytosol | 2.7.2.4 | k141_141_29 or k141_225_37 or k141_30_28 | -
ASAD: Aspartate-semialdehyde dehydrogenase | L-Aspartate 4-semialdehyde + NADP+ + Phosphate <=> 4-Phospho-L-aspartate + H+ + NADPH | cytosol | 1.2.1.11 | k141_120_79 | -
ATHRDHr: L-allo-threonine dehydrogenase | L-Allo-threonine + NADP+ <=> L-2-Amino-3-oxobutanoate + H+ + NADPH | cytosol | 1.1.1.381 | k141_282_124 | -
HSDy: Homoserine dehydrogenase (NADPH) | L-Homoserine + NADP+ <=> L-Aspartate 4-semialdehyde + H+ + NADPH | cytosol | 1.1.1.3 | k141_141_29 | -
DHDPS: Dihydrodipicolinate synthase | L-Aspartate 4-semialdehyde + Pyruvate => 2,3-Dihydrodipicolinate + 2 H2O + H+ | cytosol | - | k141_301_170 | -
DHDPRy: Dihydrodipicolinate reductase (NADPH) | 2,3-Dihydrodipicolinate + H+ + NADPH => NADP+ + 2,3,4,5-Tetrahydrodipicolinate | cytosol | 1.3.1.26 | k141_199_137 | -
THDPS: Tetrahydrodipicolinate succinylase | H2O + Succinyl-CoA + 2,3,4,5-Tetrahydrodipicolinate => CoA + N-Succinyl-2-L-amino-6-oxoheptanedioate | cytosol | 2.3.1.117 | k141_36_15 | -
SDPTA: Succinyldiaminopimelate transaminase | 2-Oxoglutarate + N-Succinyl-LL-2,6-diaminoheptanedioate <=> L-Glutamate + N-Succinyl-2-L-amino-6-oxoheptanedioate | cytosol | 2.6.1.17 | k141_120_24 or k141_199_98 or k141_282_131 or k141_30_12 or k141_350_65 | -
PTHRpp: Phospho-L-threonine phosphatase (periplasmic) | H2O + L-Threonine O-3-phosphate => Phosphate + L-Threonine | periplasm | 3.1.3 | k141_350_78 | -
SDPDS: Succinyl-diaminopimelate desuccinylase | H2O + N-Succinyl-LL-2,6-diaminoheptanedioate => LL-2,6-Diaminoheptanedioate + Succinate | cytosol | 3.5.1.18 | k141_197_62 | -
DAPE: Diaminopimelate epimerase | LL-2,6-Diaminoheptanedioate <=> Meso-2,6-Diaminoheptanedioate | cytosol | 5.1.1.7 | k141_301_71 | -
DAPDC: Diaminopimelate decarboxylase | Meso-2,6-Diaminoheptanedioate + H+ => CO2 + L-Lysine | cytosol | 4.1.1.20 | k141_225_36 | -
LYSDC: Lysine decarboxylase | H+ + L-Lysine => 1,5-Diaminopentane + CO2 | cytosol | 4.1.1.18 | k141_362_102 | -
THRA2: L-allo-Threonine Aldolase | L-Allo-threonine => Acetaldehyde + Glycine | cytosol | - | k141_122_198 or k141_152_18 | -
THRS: Threonine synthase | H2O + O-Phospho-L-homoserine => Phosphate + L-Threonine | cytosol | 4.2.3.1 | k141_141_27 | -
THRA: Threonine aldolase | L-Threonine => Acetaldehyde + Glycine | cytosol | 4.1.2.48, 4.1.2.5 | k141_122_198 or k141_152_18 or k141_203_93 | -